kegg:Tryptophan metabolism in Escherichia coli K-12
Subsystem of Escherichia coli str. K-12 substr. MG1655 (brsynth/rpExtractSink), a genome-scale metabolic model of Escherichia coli K-12. It holds 5 reactions and 6 genes.
The model file names no subsystems; reactions are grouped by the subsystem or pathway that their identifiers have in BiGG, VMH, KEGG or MetaCyc, so a group may be only a fragment of its pathway.

reaction | equation | compartment | EC | gene rule | PMID
R2460D271 | H2O + (2E)-butenoyl-CoA <-> (3S)-hydroxybutanoyl-CoA | cytoplasm | 4.2.1.150, 4.2.1.17, 4.2.1.55 | FADB_ECOLI or FADJ_ECOLI | -
RDE884053 | (3S)-hydroxybutanoyl-CoA + NAD(+) -> H(+) + NADH + acetoacetyl-CoA | cytoplasm | 1.1.1.35 | FADB_ECOLI or FADJ_ECOLI | -
R43732CB3_1 | CoA + acetoacetyl-CoA <-> 2 acetyl-CoA | cytoplasm | 2.3.1.9 | ATOB_ECOLI | -
R43732CB3_2 | CoA + acetoacetyl-CoA -> 2 acetyl-CoA | cytoplasm | 2.3.1.9 | FADA_ECOLI or FADI_ECOLI | -
RBA0A228C | NH4(+) + pyruvate + indole <-> H2O + L-tryptophan | cytoplasm | 4.1.99.1 | TNAA_ECOLI | -

Genes: FADB_ECOLI, FADJ_ECOLI, ATOB_ECOLI, FADA_ECOLI, FADI_ECOLI, TNAA_ECOLI